model_spneumoniaeR6 (BioSystemsUM/BioISO): Biosynthesis of unsaturated fatty acids
Organism: an organism or community that the file does not name
4 reactions and 3 genes.

reaction | equation | compartment | EC | gene rule | PMID
Hexadecanoyl-[acp]+Malonyl-[acyl-carrierprotein]=>3-Oxostearoyl-[acp]+Acyl-carrierprotein+CO2 | Hexadecanoyl-[acp] + Malonyl-[acyl-carrier protein] → Acyl-carrier protein + CO2 + 3-Oxostearoyl-[acp] | cytoplasmic | 2.3.1.179, 2.3.1.199, 2.3.1.41 | fabF [spr0382] | -
3-Oxostearoyl-[acp]+NADPH+H+<=>3-Hydroxyoctadecanoyl-[acp]+NADP+ | H+ + NADPH + 3-Oxostearoyl-[acp] ⇌ NADP+ + 3-Hydroxyoctadecanoyl-[acp] | cytoplasmic | 1.1.1.100 | spr0710 or fabG [spr0381] or fabG [spr0701] | -
3-Hydroxyoctadecanoyl-[acp]<=>(2E)-Octadecenoyl-[acp]+H2O | 3-Hydroxyoctadecanoyl-[acp] ⇌ H2O + (2E)-Octadecenoyl-[acp] | cytoplasmic | 4.2.1.134 | - | -
(2E)-Octadecenoyl-[acp]+NADH+H+<=>Octadecanoyl-[acyl-carrierprotein]+NAD+ | NADH + (2E)-Octadecenoyl-[acp] + H+ ⇌ Octadecanoyl-[acyl-carrier protein] + NAD+ | cytoplasmic | 1.3.1.93 | - | -